One subsystem of EMBL GEMs Wolbachia endosymbiont of Cimex lectularius wCle, a genome-scale metabolic model of Wolbachia endosymbiont of Cimex lectularius wCle: 3 reactions and 2 genes.
The model file names no subsystems; reactions are grouped by the subsystem or pathway that their identifiers have in BiGG, VMH, KEGG or MetaCyc, so a group may be only a fragment of its pathway.

reaction | equation | compartment | EC | gene rule | PMID
Glutamine synthetase | ATP + L-Glutamate + Ammonium => ADP + L-Glutamine + H+ + Phosphate | cytosol | 6.3.1.2 | WP_041046497.1 | -
Glutamate Decarboxylase | L-Glutamate + H+ => 4-Aminobutanoate + CO2 | cytosol | 4.1.1.15 | - | -
Glutamate dehydrogenase  NAD | L-Glutamate + H2O + NAD+ => 2-Oxoglutarate + H+ + NADH + Ammonium | cytosol | 1.4.1.4 | WP_041045595.1 | -

Subsystem: Glutamate metabolism